A KEGG organism pathway
Organism: Limosilactobacillus reuteri subsp. reuteri JCM 1112 (Prokaryotes > Bacteria > Bacilli > Limosilactobacillus)
Genes are placed on KEGG's reference pathway by orthology. The organism may not use every step.

[Reactions]
  Pyruvate => (S)-2-Acetolactate. (S)-2-Acetolactate + CO2 <=> 2 Pyruvate (R00226, EC 2.2.1.6). Catalysed by acetolactate synthase I/II/III large subunit: LAR_0126.
  2-Oxobutanoate => (S)-2-Aceto-2-hydroxybutanoate. Pyruvate + 2-Oxobutanoate <=> (S)-2-Aceto-2-hydroxybutanoate + CO2 (R08648, EC 2.2.1.6). Catalysed by acetolactate synthase I/II/III large subunit: LAR_0126.
  L-Aspartate => 4-Phospho-L-aspartate. ATP + L-Aspartate <=> ADP + 4-Phospho-L-aspartate (R00480, EC 2.7.2.4). Catalysed by aspartate kinase: LAR_0591.
  4-Phospho-L-aspartate => L-Aspartate 4-semialdehyde. L-Aspartate 4-semialdehyde + Orthophosphate + NADP+ <=> 4-Phospho-L-aspartate + NADPH + H+ (R02291, EC 1.2.1.11). Catalysed by aspartate-semialdehyde dehydrogenase: LAR_0598.
  2-Oxoglutarate => Succinyl-CoA. 2-Oxoglutarate + CoA + NAD+ <=> Succinyl-CoA + CO2 + NADH + H+ (R08549, EC 1.2.1.105). Catalysed by dihydrolipoyl dehydrogenase: LAR_0611.
  2-Oxoadipate => Glutaryl-CoA. 2-Oxoadipate + CoA + NAD+ <=> Glutaryl-CoA + CO2 + NADH + H+ (R01933, EC 1.2.1.-). Catalysed by dihydrolipoyl dehydrogenase: LAR_0611.
  2-Oxoadipate <=> L-2-Aminoadipate. L-2-Aminoadipate + 2-Oxoglutarate <=> 2-Oxoadipate + L-Glutamate (R01939, EC 2.6.1.39). Catalysed by 2-aminoadipate transaminase: LAR_0299, LAR_1784.
  Pyruvate => Acetyl-CoA. Pyruvate + CoA + NAD+ <=> Acetyl-CoA + CO2 + NADH + H+ (R00209, EC 1.2.1.104). Catalysed by pyruvate dehydrogenase E1 component subunit alpha: LAR_0608; pyruvate dehydrogenase E1 component subunit beta: LAR_0609; dihydrolipoyl dehydrogenase: LAR_0611; pyruvate dehydrogenase E2 component (dihydrolipoyllysine-residue acetyltransferase): LAR_0610.
  (S)-2-Acetolactate => (R)-Acetoin. (S)-2-Acetolactate <=> (R)-Acetoin + CO2 (R02948, EC 4.1.1.5). Catalysed by acetolactate decarboxylase: LAR_0127.
  3-Methyl-2-oxobutanoic acid => 2-Methylpropanoyl-CoA. 3-Methyl-2-oxobutanoic acid + CoA + NAD+ <=> 2-Methylpropanoyl-CoA + CO2 + NADH + H+ (R01210, EC 1.2.1.25). Catalysed by dihydrolipoyl dehydrogenase: LAR_0611.
  (S)-3-Methyl-2-oxopentanoic acid => (S)-2-Methylbutanoyl-CoA. (S)-3-Methyl-2-oxopentanoic acid + CoA + NAD+ <=> (S)-2-Methylbutanoyl-CoA + CO2 + NADH + H+ (R03171, EC 1.2.1.25). Catalysed by dihydrolipoyl dehydrogenase: LAR_0611.
  4-Methyl-2-oxopentanoate => 3-Methylbutanoyl-CoA. 4-Methyl-2-oxopentanoate + CoA + NAD+ <=> 3-Methylbutanoyl-CoA + CO2 + NADH + H+ (R01651, EC 1.2.1.25). Catalysed by dihydrolipoyl dehydrogenase: LAR_0611.
  L-Alanine <=> Pyruvate. L-Alanine + Glyoxylate <=> Pyruvate + Glycine (R00369, EC 2.6.1.-). Catalysed by 2-aminoadipate transaminase: LAR_0299, LAR_1784.

Name of this pathway: 2-Oxocarboxylic acid metabolism - Limosilactobacillus reuteri subsp. reuteri JCM 1112
KEGG pathway lrf01210
Class: Pathway map

2-Oxocarboxylic acids, also called 2-oxo acids and alpha-keto acids, are the most elementary set of metabolites that includes pyruvate (2-oxopropanoate), 2-oxobutanoate, oxaloacetate (2-oxosuccinate) and 2-oxoglutarate. This diagram illustrates the architecture of chain extension and modification reaction modules for 2-oxocarboxylic acids. The chain extension module RM001 is a tricarboxylic pathway where acetyl-CoA derived carbon is used to extend the chain length by one. The chain modification modules RM002 (including RM032) and RM033, together with a reductive amination step (RC00006 or RC00036), generate basic and branched-chain amino acids, respectively. The modification module RM030 is used in the biosynthesis of glucosinolates, a class of plant secondary metabolites, for conversion to oxime followed by addition of thio-glucose moiety. Furthermore, the chain extension from 2-oxoadipate to 2-oxosuberate is followed by coenzyme B biosynthesis in methonogenic archaea.

[Modules complete in this genome]
  Pyruvate oxidation, pyruvate => acetyl-CoA (M00307)

[Related pathways]
  Citrate cycle (TCA cycle); Arginine biosynthesis; Alanine, aspartate and glutamate metabolism; Glycine, serine and threonine metabolism; Cysteine and methionine metabolism; Valine, leucine and isoleucine biosynthesis; Lysine biosynthesis; Lysine degradation; Pyruvate metabolism; Propanoate metabolism; Methane metabolism
